One subsystem of AGORA 1.03 Tropheryma whipplei str. Twist, a genome-scale metabolic model of Tropheryma whipplei str. Twist: 13 reactions and 7 genes.

1. NAD Kinase, EC 2.7.1.23
   ATP + NAD+ → ADP + H+ + NADP+  (cytosol)
   Genes: g.338.peg.249

2. NAD kinase (dTTP), EC 2.7.1.23
   dTTP + NAD+ → dTDP + H+ + NADP+  (cytosol)
   Genes: g.338.peg.249

3. NAD Nucleosidase, EC 3.2.2.5, 3.2.2.6, 3.5.1.-
   H2O + NAD+ → ADPribose + H+ + Nicotinamide  (cytosol)

4. nicotinamidase, EC 3.5.1.19
   H2O + Nicotinamide → Nicotinate + Ammonium  (cytosol)
   Genes: g.338.peg.388

5. NAPRTase, EC 2.4.2.11
   H+ + Nicotinate + 5-Phospho-alpha-D-ribose 1-diphosphate → Nicotinate D-ribonucleotide + Diphosphate  (cytosol)

6. Nicotinate-Nucleotide Adenylyltransferase, EC 2.7.7.1, 2.7.7.18
   ATP + H+ + Nicotinate D-ribonucleotide → Deamino-NAD+ + Diphosphate  (cytosol)
   Genes: 203267.1.peg.469

7. NAD synthase (nh3), EC 6.3.1.5, 6.3.5.1
   ATP + Deamino-NAD+ + Ammonium → AMP + H+ + NAD+ + Diphosphate  (cytosol)
   Genes: 203267.1.peg.405

8. NAD Synthase (Glutamine-Hydrolysing), EC 6.3.5.1
   ATP + Deamino-NAD+ + L-glutamine + H2O → AMP + L-glutamate(1-) + H+ + NAD+ + Diphosphate  (cytosol)

9. Nicotinate-nucleotide dimethylbenzimidazole phosphoribosyltransferase, EC 2.4.2.21
   5,6-Dimethylbenzimidazole + Nicotinate D-ribonucleotide → N1-(5-Phospho-alpha-D-ribosyl)-5,6-dimethylbenzimidazole + H+ + Nicotinate  (cytosol)
   Genes: unknown gene

10. nucleotide phosphatase, EC 2.4.2.1
   H+ + Nicotinate + alpha-D-Ribose 1-phosphate ⇌ Nicotinate D-ribonucleoside + phosphate  (cytosol)
   Genes: g.338.peg.297

11. Purine-Nucleoside Phosphorylase, EC 2.4.2, 2.4.2.1
   phosphate + N-Ribosylnicotinamide ⇌ H+ + Nicotinamide + alpha-D-Ribose 1-phosphate  (cytosol)
   Genes: g.338.peg.297

12. nicotinamide-nucleotide adenylyltransferase, EC 2.7.7.1, 2.7.7.18
   ATP + H+ + NMN → NAD+ + Diphosphate  (cytosol)
   Genes: g.338.peg.173

13. NMN phosphatase
   ADP + H+ + NMN → ATP + N-Ribosylnicotinamide  (cytosol)
   Genes: g.338.peg.603

Genes: g.338.peg.249, 203267.1.peg.405, g.338.peg.173, g.338.peg.603, g.338.peg.388, 203267.1.peg.469, g.338.peg.297

Subsystem: NAD metabolism